# Peptidoglycan biosynthesis - Exiguobacterium sp. Helios
KEGG pathway exh00550
Organism: Exiguobacterium sp. Helios (Prokaryotes > Bacteria > Bacilli > Exiguobacterium)
Projected from a reference pathway through KEGG orthologs, so not all of it need apply to this organism.
Only part of this genome's gene assignments is listed here.
Class: Metabolism > Glycan biosynthesis and metabolism

## Reactions
- UDP-N-acetyl-alpha-D-glucosamine => UDP-N-acetyl-3-(1-carboxyvinyl)-D-glucosamine. Phosphoenolpyruvate + UDP-N-acetyl-alpha-D-glucosamine <=> UDP-N-acetyl-3-(1-carboxyvinyl)-D-glucosamine + Orthophosphate (R00660, EC 2.5.1.7). Catalysed by UDP-N-acetylglucosamine 1-carboxyvinyltransferase: murA (HNY42_15050), murA (HNY42_15325).
- UDP-N-acetyl-3-(1-carboxyvinyl)-D-glucosamine => UDP-N-acetylmuramate. UDP-N-acetylmuramate + NAD+ <=> UDP-N-acetyl-3-(1-carboxyvinyl)-D-glucosamine + NADH + H+ (R03191, EC 1.3.1.98). Catalysed by UDP-N-acetylmuramate dehydrogenase: murB (HNY42_04270).
- UDP-N-acetylmuramoyl-L-alanyl-gamma-D-glutamyl-L-lysine + D-Alanyl-D-alanine => UDPMurNAc(oyl-L-Ala-D-gamma-Glu-L-Lys-D-Ala-D-Ala). ATP + UDP-N-acetylmuramoyl-L-alanyl-gamma-D-glutamyl-L-lysine + D-Alanyl-D-alanine <=> ADP + Orthophosphate + UDPMurNAc(oyl-L-Ala-D-gamma-Glu-L-Lys-D-Ala-D-Ala) (R04573, EC 6.3.2.10). Catalysed by UDP-N-acetylmuramoyl-tripeptide--D-alanyl-D-alanine ligase: HNY42_11615.
- MurAc(oyl-L-Ala-D-gamma-Glu-L-Lys-D-Ala-D-Ala)-diphospho-undecaprenol => Undecaprenyl-diphospho-N-acetylmuramoyl-(N-acetylglucosamine)-L-alanyl-gamma-D-glutamyl-L-lysyl-D-alanyl-D-alanine. MurAc(oyl-L-Ala-D-gamma-Glu-L-Lys-D-Ala-D-Ala)-diphospho-undecaprenol + UDP-N-acetyl-alpha-D-glucosamine <=> Undecaprenyl-diphospho-N-acetylmuramoyl-(N-acetylglucosamine)-L-alanyl-gamma-D-glutamyl-L-lysyl-D-alanyl-D-alanine + UDP (R05662, EC 2.4.1.227). Catalysed by UDP-N-acetylglucosamine--N-acetylmuramyl-(pentapeptide) pyrophosphoryl-undecaprenol N-acetylglucosamine transferase: murG (HNY42_11600).
- UDP-N-acetylmuramoyl-L-alanyl-gamma-D-glutamyl-meso-2,6-diaminopimelate + D-Alanyl-D-alanine => UDP-N-acetylmuramoyl-L-alanyl-D-glutamyl-6-carboxy-L-lysyl-D-alanyl-D-alanine. ATP + UDP-N-acetylmuramoyl-L-alanyl-gamma-D-glutamyl-meso-2,6-diaminopimelate + D-Alanyl-D-alanine <=> ADP + Orthophosphate + UDP-N-acetylmuramoyl-L-alanyl-D-glutamyl-6-carboxy-L-lysyl-D-alanyl-D-alanine (R04617, EC 6.3.2.10). Catalysed by UDP-N-acetylmuramoyl-tripeptide--D-alanyl-D-alanine ligase: HNY42_11615.
- Undecaprenyl-diphospho-N-acetylmuramoyl-L-alanyl-D-glutamyl-meso-2,6-diaminopimeloyl-D-alanyl-D-alanine => Undecaprenyl-diphospho-N-acetylmuramoyl-(N-acetylglucosamine)-L-alanyl-D-glutamyl-meso-2,6-diaminopimeloyl-D-alanyl-D-alanine. Undecaprenyl-diphospho-N-acetylmuramoyl-L-alanyl-D-glutamyl-meso-2,6-diaminopimeloyl-D-alanyl-D-alanine + UDP-N-acetyl-alpha-D-glucosamine <=> Undecaprenyl-diphospho-N-acetylmuramoyl-(N-acetylglucosamine)-L-alanyl-D-glutamyl-meso-2,6-diaminopimeloyl-D-alanyl-D-alanine + UDP (R05032, EC 2.4.1.227). Catalysed by UDP-N-acetylglucosamine--N-acetylmuramyl-(pentapeptide) pyrophosphoryl-undecaprenol N-acetylglucosamine transferase: murG.
- UDP-N-acetyl-3-(1-carboxyvinyl)-D-glucosamine => UDP-N-acetylmuramate. UDP-N-acetylmuramate + NADP+ <=> UDP-N-acetyl-3-(1-carboxyvinyl)-D-glucosamine + NADPH + H+ (R03192, EC 1.3.1.98). Catalysed by UDP-N-acetylmuramate dehydrogenase: murB.

## Other genes on the map
- HNY42_11760: FtsW/RodA/SpoVE family cell cycle protein [K03588; EC 2.4.99.28]
- HNY42_01355: D-alanyl-D-alanine carboxypeptidase [K07258; EC 3.4.16.4]
- HNY42_04925: penicillin-binding protein [K18770; EC 2.4.99.28, 3.4.16.4]
